AGORA2 Enterobacter sp MGH 8: Urea cycle
Organism: Enterobacter sp MGH 8
7 reactions and 8 genes.

reaction | equation | compartment | EC | gene rule | PMID
N-acetylglutamate synthase | Acetyl-CoA + L-glutamate => N-acetyl-L-glutamate(2-) + Coenzyme A + proton | cytosol | 2.3.1.1 | L354_RS06250 | -
Acetylornithine deacetylase, reversible | N(2)-acetyl-L-ornithine + Water <=> Acetate + Ornithine | cytosol | 3.5.1.14, 3.5.1.16 | L354_RS02185 | -
ornithine carbamoyltransferase | Carbamoyl phosphate + Ornithine <=> L-citrulline + proton + hydrogenphosphate | cytosol | 2.1.3.3 | L354_RS20505 or L354_RS20550 | -
Ornithine Decarboxylase | proton + Ornithine => Carbon dioxide + Putrescine | cytosol | 4.1.1.17 | L354_RS05380 or L354_RS16910 | -
Spermidine Synthase | S-Adenosylmethioninamine + Putrescine => 5-Methylthioadenosine + proton + Spermidine | cytosol | 2.5.1.16 | L354_RS19335 | -
N-acetyl-g-glutamyl-phosphate reductase | 2-acetamido-5-oxopentanoate + Nicotinamide adenine dinucleotide phosphate + hydrogenphosphate <=> N-acetyl-L-gamma-glutamyl phosphate(3-) + proton + Nicotinamide adenine dinucleotide phosphate - reduced | cytosol | 1.2.1.38 | L354_RS02190 | -
L-Glutamate 5-Semialdehyde Dehydratase (Spontaneous) | L-Glutamate 5-semialdehyde => 1-Pyrroline-5-carboxylate + Water + proton | cytosol | - | - | -